detoxification of reactive carbonyls in chloroplasts in an organism or community that the file does not name
Subsystem of MAG1 (Sahak212/metabolic_models), a genome-scale metabolic model of an organism or community that the file does not name. It holds 4 reactions and 1 gene.

reaction | equation | compartment | EC | gene rule | PMID
Ethanol:NADP+ oxidoreductase | NADP + Ethanol <-> H+ + NADPH + Acetaldehyde | cytosol | 1.1.1.2 | gnl_Prokka_MAG1_2_1454243_1453176 | -
Glycerol:NADP+ oxidoreductase | NADP + Glycerol <-> H+ + NADPH + D-Glyceraldehyde | cytosol | 1.1.1.2 | gnl_Prokka_MAG1_2_1454243_1453176 | -
indole-3-ethanol:NADP+ oxidoreductase | NADP + Tryptophol <-> H+ + NADPH + Indoleacetaldehyde | cytosol | 1.1.1.2 | gnl_Prokka_MAG1_2_1454243_1453176 | -
6-Hydroxyhexanoate:NADP+ oxidoreductase | NADP + 6-Hydroxyhexanoate <-> H+ + NADPH + 6-Oxohexanoate | cytosol | 1.1.1.2 | gnl_Prokka_MAG1_2_1454243_1453176 | -